allOutput (diCenzo-GC/S_meliloti_pSymA_swapping): Citrate cycle (TCA cycle)
Organism: an organism or community that the file does not name
12 reactions and 10 genes.
The model file names no subsystems; reactions are grouped by the subsystem or pathway that their identifiers have in BiGG, VMH, KEGG or MetaCyc, so a group may be only a fragment of its pathway.

- NADP + Isocitrate <-> H+ + NADPH + Oxalosuccinate in the cytosol. Isocitrate:NADP+ oxidoreductase (decarboxylating) (EC 1.1.1.42), encoded by smc00480.
- H+ + Oxalosuccinate -> CO2 + 2-Oxoglutarate in the cytosol. Oxalosuccinate:NADP+ oxidoreductase (decarboxylating) (EC 1.1.1.42, 4.1.1.-), encoded by smc00480.
- H+ + 2-Oxoglutarate + TPP -> CO2 + 3-Carboxy-1-hydroxypropyl-ThPP in the cytosol. 2-Oxoglutarate:Thiamin diphosphate 2-oxidoreductase(decarboxylating (EC 1.2.4.2), encoded by smc02482.
- Lipoamide + 3-Carboxy-1-hydroxypropyl-ThPP -> TPP + S-Succinyldihydrolipoamide in the cytosol. 3-Carboxy-1-hydroxypropyl-ThPP:lipoamde (EC 1.2.4.2), encoded by smc02482.
- Dihydrolipoamide + Succinyl-CoA <-> CoA + S-Succinyldihydrolipoamide in the cytosol. succinyl-CoA:enzyme N6-(dihydrolipoyl)lysine S-succinyltransferase (EC 2.3.1.61), encoded by smc02483 and smc02482.
- NAD + L-Malate <-> H+ + NADH + Oxaloacetate in the cytosol. (S)-malate:NAD+ oxidoreductase (EC 1.1.1.299, 1.1.1.37), encoded by smc02479.
- Acetyl-CoA + H2O + Oxaloacetate -> H+ + CoA + Citrate in the cytosol. Citrate oxaloacetate-lyase ((pro-3S)-CH2COO- -> acetyl-CoA) (EC 2.3.3.1, 2.3.3.16, 2.3.3.3), encoded by smc02087.
- Citrate <-> H2O + cis-Aconitate in the cytosol. citrate hydro-lyase (EC 4.2.1.3, 4.2.1.4), encoded by smc03846.
- Isocitrate <-> H2O + cis-Aconitate in the cytosol. isocitrate hydro-lyase (EC 4.2.1.3), encoded by smc03846.
- ATP + H2CO3 + Pyruvate <-> H+ + ADP + Phosphate + Oxaloacetate in the cytosol. Pyruvate:carbon-dioxide ligase (ADP-forming) (EC 6.4.1.1), encoded by smc03895.
- L-Malate <-> Fumarate + H2O in the cytosol. (S)-Malate hydro-lyase (EC 4.2.1.2), encoded by smc00149.
- ATP + CoA + Succinate <-> ADP + Phosphate + Succinyl-CoA in the cytosol. Succinate:CoA ligase (ADP-forming) (EC 6.2.1.5), encoded by smc02480 and smc02481.